Cardiolipin Biosynthesis CL(14:0/i-15:0/i-16:0/18:0) (SMP0203483)

Organism: Homo sapiens
Category: Metabolic

Description
Cardiolipin (CL) is an important component of the inner mitochondrial membrane where it constitutes about 20% of the total lipid composition. It is essential for the optimal function of numerous enzymes that are involved in mitochondrial energy metabolism (Wikipedia). Cardiolipin biosynthesis occurs mainly in the mitochondria, but there also exists an alternative synthesis route for CDP-diacylglycerol that takes place in the endoplasmic reticulum. This second route may supplement this pathway. All membrane-localized enzymes are coloured dark green in the image. First, dihydroxyacetone phosphate (or glycerone phosphate) from glycolysis is used by the cytosolic enzyme glycerol-3-phosphate dehydrogenase [NAD(+)] to synthesize sn-glycerol 3-phosphate. Second, the mitochondrial outer membrane enzyme glycerol-3-phosphate acyltransferase esterifies an acyl-group to the sn-1 position of sn-glycerol 3-phosphate to form 1-acyl-sn-glycerol 3-phosphate (lysophosphatidic acid or LPA). Third, the enzyme 1-acyl-sn-glycerol-3-phosphate acyltransferase converts LPA into phosphatidic acid (PA or 1,2-diacyl-sn-glycerol 3-phosphate) by esterifying an acyl-group to the sn-2 position of the glycerol backbone. PA is then transferred to the inner mitochondrial membrane to continue cardiolipin synthesis. Fourth, magnesium-dependent phosphatidate cytidylyltransferase catalyzes the conversion of PA into CDP-diacylglycerol. Fifth, CDP-diacylglycerol--glycerol-3-phosphate 3-phosphatidyltransferase synthesizes phosphatidylglycerophosphate (PGP). Sixth, phosphatidylglycerophosphatase and protein-tyrosine phosphatase dephosphorylates PGP to form phosphatidylglycerol (PG). Last, cardiolipin synthase catalyzes the synthesis of cardiolipin by transferring a phosphatidyl group from a second CDP-diacylglycerol to PG. It requires a divalent metal cation cofactor.

References
PMID 16678169, PMID 21173190, PMID 22409430, PMID 16460752, PMID 24549054, PMID 7772607, PMID 14702039, PMID 17974005